Lactobacillus acidophilus strain FSI4 (Tjmoutinho/Lactobacillus): Tyrosine metabolism
Organism: Lactobacillus acidophilus
4 reactions and 4 genes.
The model file names no subsystems; reactions are grouped by the subsystem or pathway that their identifiers have in BiGG, VMH, KEGG or MetaCyc, so a group may be only a fragment of its pathway.

- H+ + L-Tyrosine => CO2 + Tyramine in the cytosol. L-tyrosine carboxy-lyase (tyramine-forming) (EC 4.1.1.25, 4.1.1.28), encoded by 1579_._28_._peg_._1066.
- H+ + L-Dopa <=> CO2 + Dopamine in the cytosol. 3,4-Dihydroxy-L-phenylalanine carboxy-lyase (EC 4.1.1.25, 4.1.1.28), encoded by 1579_._28_._peg_._1066.
- O2 + 2 p-hydroxyphenylpyruvate <=> 2 CO2 + 2 4-Hydroxyphenylacetate in the cytosol. 4-Hydroxyphenylpyruvate:oxygen oxidoreductase (decarboxylating) (EC 1.2.3.13), encoded by 1579_._28_._peg_._1917.
- NAD + 3,4-Dihydroxyphenylethyleneglycol <=> NADH + H+ + 3,4-Dihydroxymandelaldehyde in the cytosol. 3,4-Dihydroxyphenylethyleneglycol:NAD+ oxidoreductase (EC 1.1.1.1), encoded by 1579_._28_._peg_._1089 or 1579_._28_._peg_._451.